Model Exported from COBRA Toolbox (emilpaulitz/PCM): MetaCyc:L-isoleucine biosynthesis I (from threonine)
Organism: Arabidopsis thaliana
3 reactions and 7 genes.

1. L-Isoleucine:2-oxoglutarate aminotransferase (R02199), EC 2.6.1.42
   alpha-Ketoglutarate, 2-Oxoglutarate + H+, proton + L-Isoleucine <-> Glutamate + (S)-3-Methyl-2-oxopentanoic acid  (chloroplast)
   Genes: LOC122046256

2. (R)-2,3-Dihydroxy-3-methylpentanoate hydro-lyase (R05070), EC 4.2.1.9
   (R)-2,3-Dihydroxy-3-methylpentanoate -> H2O, water + (S)-3-Methyl-2-oxopentanoic acid  (chloroplast)
   Genes: LOC121969872 or LOC121974979 or lcl_NC_055992.1_prot_XP_042376094.1_1343 or lcl_NC_055993.1_prot_XP_042382229.1_1267

3. pyruvate:2-oxobutanoate acetaldehydetransferase (decarboxylating) (R08648), EC 2.2.1.6
   Pyruvate + 2 H+, proton + 2-Oxobutanoate -> CO2, carbon dioxide + (S)-2-Aceto-2-hydroxybutanoate  (chloroplast)
   Genes: LOC121967517 or LOC122052747

Genes: LOC122046256, LOC121969872, LOC121974979, lcl_NC_055992.1_prot_XP_042376094.1_1343, lcl_NC_055993.1_prot_XP_042382229.1_1267, LOC121967517, LOC122052747